AGORA2 Campylobacter jejuni RM1221: Aminosugar metabolism
Organism: Campylobacter jejuni RM1221
10 reactions and 13 genes.

1. N-Acetylneuraminate 9-Phosphate Pyruvate-Lyase (Pyruvate-Phosphorylating) (ACNAM9PL), EC 2.5.1.57
   N-acetyl-D-mannosamine 6-phosphate(2-) + Water + Phosphoenolpyruvate => N-Acetylneuraminate 9-phosphate + hydrogenphosphate  (cytosol)
   Genes: WP_002852836.1

2. UDPglucosamine 4-epimerase (G4E)
   UDP-glucosamine <=> UDP-galactosamine  (cytosol)
   Genes: CJE_RS06345 or CJE_RS07510 or WP_002867214.1

3. Glutamine-Fructose-6-Phosphate Transaminase (GF6PTA), EC 2.6.1.16
   D-Fructose 6-phosphate + L-glutamine => D-Glucosamine 6-phosphate + L-glutamate  (cytosol)
   Genes: 195099.5.1568.peg

4. UDP-N-Acetylglucosamine Diphosphorylase (UAGDP), EC 2.7.7.23
   N-Acetyl-D-glucosamine 1-phosphate + proton + UTP => Diphosphate + UDP-N-acetyl-alpha-D-glucosamine(2-)  (cytosol)
   Genes: 195099.5.921_5_4.peg

5. UDP-N-acetylglucosamine 2-epimerase (UAG2E), EC 5.1.3.14
   UDP-N-acetyl-alpha-D-glucosamine(2-) <=> UDP-N-acetyl-D-mannosamine  (cytosol)
   Genes: CJE_RS07530 or WP_002867656.1

6. UDP-N-acetyl-D-glucosamine 2-epimerase (Hydrolysis) (UAG2EMA), EC 3.2.1.183, 5.1.3.14, 5.1.3.7
   Water + UDP-N-acetyl-alpha-D-glucosamine(2-) <=> N-acetyl-D-mannosamine + proton + UDP  (cytosol)
   Genes: CJE_RS07530 or WP_002867656.1

7. N-acetylneuraminate synthase (ACNAMS), EC 2.5.1.56, 4.1.3.19
   N-acetyl-D-mannosamine + Water + Phosphoenolpyruvate => N-acetylneuraminate + hydrogenphosphate  (cytosol)
   Genes: WP_002867655.1 or WP_002852836.1

8. UDP-N-Acetylglucosamine 4-Epimerase (UAG4E), EC 5.1.3.7
   UDP-N-acetyl-alpha-D-glucosamine(2-) <=> UDP-N-acetyl-D-galactosamine(2-)  (cytosol)
   Genes: CJE_RS06345 or CJE_RS07510 or WP_002867214.1

9. UDP-N-acetylglucosamine acyltransferase (UAGAAT), EC 2.3.1.129
   (R)-3-Hydroxytetradecanoyl-[acyl-carrier protein] + UDP-N-acetyl-alpha-D-glucosamine(2-) <=> acyl carrier protein + UDP-3-O-(3-hydroxytetradecanoyl)-N-acetylglucosamine  (cytosol)
   Genes: WP_002859836.1 or CJE_RS01595

10. UDP-N-acetylglucosamine 1-carboxyvinyltransferase (EC 2.5.1.7) (UAGCVT_r)
   Phosphoenolpyruvate + UDP-N-acetyl-alpha-D-glucosamine(2-) <=> hydrogenphosphate + UDP-N-acetyl-3-O-(1-carboxyvinyl)-D-glucosamine  (cytosol)
   Genes: CJE_RS04750 or WP_002867472.1